Clostridium sp. L2-50 (cgj-tang/MAMBO_MCMC_run): genome-scale metabolic model of Clostridium sp.
File Clostridium_30.xml in the GitHub repository cgj-tang/MAMBO_MCMC_run.

The model has 871 reactions, 846 metabolites and 597 genes. Metabolites by compartment: cytosol 771, extracellular 75.
The model file names no subsystems; reactions are grouped by the subsystem or pathway that their identifiers have in BiGG, VMH, KEGG or MetaCyc, so a group may be only a fragment of its pathway.

Subsystems (reactions, genes):
- Glycerophospholipid metabolism: 148, 14
- Exchange and demand reactions: 72, 0
- Cofactor and Prosthetic Group Biosynthesis: 52, 55
- Nucleotide Salvage Pathway: 46, 24
- Fatty acid synthesis: 44, 11
- Transport, extracellular: 44, 30
- Transport: 36, 47
- Cell Envelope Biosynthesis: 32, 28
- Alternate Carbon Metabolism: 22, 26
- Purine and Pyrimidine Biosynthesis: 21, 28
- Valine, leucine, and isoleucine metabolism: 20, 17
- Arginine and proline metabolism: 20, 23
- Tyrosine, Tryptophan, and Phenylalanine Metabolism: 17, 18
- Glycolysis / Gluconeogenesis: 16, 18
- Peptide metabolism: 15, 3
- Folate Metabolism: 13, 12
- Reactions with no subsystem: 12, 12
- Membrane Lipid Metabolism: 11, 5
- Pyruvate metabolism: 11, 16
- Nucleotide interconversion: 11, 9
- Histidine metabolism: 11, 11
- Threonine and Lysine Metabolism: 10, 10
- Butanoate metabolism: 8, 4
- Pentose phosphate pathway: 8, 9
- Methionine Metabolism: 7, 9
- Alanine and Aspartate Metabolism: 7, 9
- Cell wall biosynthesis: 7, 7
- Exchange/demand reaction: 7, 111
- Purine catabolism: 6, 4
- Glutamate metabolism: 6, 11
- Starch and sucrose metabolism: 6, 6
- Oxidative Phosphorylation: 6, 3
- Methionine and cysteine metabolism: 5, 7
- NAD Metabolism: 5, 3
- Terpenoid backbone biosynthesis: 5, 3
- Lysine metabolism: 4, 1
- Fatty acid activation: 4, 3
- Citric Acid Cycle: 4, 7
- Peptidoglycan Metabolism: 4, 3
- Amino Acid Metabolism: 3, 8
- Nucleotide Metabolism: 3, 3
- Cysteine Metabolism: 3, 5
- Phenylalanine, tyrosine and tryptophan biosynthesis: 3, 3
- Glycine, serine, alanine, and threonine metabolism: 3, 4
- COA SYNTHESIS: 3, 4
- Galactose metabolism: 3, 3
- Glycine and Serine Metabolism: 3, 3
- TETRAHYDROBIOPTERIN METABOLISM: 3, 1
- Aminosugars metabolism: 2, 4
- Thiamine metabolism: 2, 2
- Biotin metabolism: 2, 1
- Nitrogen metabolism: 2, 0
- Pyrimidine metabolism: 2, 2
- Folate biosynthesis: 2, 2
- Riboflavin metabolism: 2, 2
- Fructose and mannose metabolism: 2, 2
- Teichoic acid biosynthesis: 2, 2
- Purine synthesis: 2, 2
- Lipopolysaccharide biosynthesis: 2, 2
- Methylglyoxal Metabolism: 2, 3
- Anaplerotic Reactions: 2, 2
- Pyrimidine synthesis: 2, 1
- Gluconeogenesis: 2, 0
- Pentose and glucuronate interconversions: 2, 2
- Tryptophan metabolism: 2, 2
- Energy Production and Conversion: 1, 4
- Lipids: 1, 1
- Vitamin B6 metabolism: 1, 0
- ATP-driven transport: 1, 0
- Respiration: 1, 8
- Glycine, serine and threonine metabolism: 1, 1
- Alternate Carbon and Nitrogen source, Amines and Polyamines Metabolism: 1, 1
- Fatty Acid Degradation: 1, 3
- Cholesterol metabolism: 1, 1
- Glycogen and sucrose metabolism: 1, 1
- Peptidoglycan biosynthesis: 1, 1
- Alternate Carbon and Nitrogen source, Dipeptide Metabolism: 1, 3
- Lipopolysaccharide Biosynthesis / Recycling: 1, 1
- Amino acids and related molecules: 1, 1
- Phenylalanine metabolism: 1, 1
- Valine, leucine and isoleucine degradation: 1, 1
- Nucleotides and nucleic acids: 1, 1
- Nicotinate and nicotinamide metabolism: 1, 1
- Purine metabolism: 1, 0
- Central Metabolism: 1, 1
- CoA Biosynthesis: 1, 1
- Raffinose Metabolism: 1, 2
- Plant polysaccharide degradation: 1, 1
- Cofactor and Prosthetic Group Metabolism: 1, 2
- Vitamin B12 metabolism: 1, 1
- Sulfur metabolism: 1, 0
- Aminosugar metabolism: 1, 1

Biomass reaction biomass0: 0.0078094 acyl carrier protein + 0.092476 Peptidoglycan polymer (n subunits) + 0.50006 L-alanine + 0.0078094 S-Adenosyl-L-methionine + 0.28827 L-argininium(1+) + 0.23468 L-asparagine + 0.23468 L-aspartate(1-) + 40.1701 ATP + 0.0078094 calcium(2+) + 0.0078094 Chloride + 0.0078094 Coenzyme A + 0.0078094 Co2+ + 0.12988 CTP + 0.0078094 Cu2+ + 0.08898 L-cysteine + 0.011747 dATP + 0.011747 dCTP + 0.011747 dGTP + DNA replication + 0.011747 dTTP + 0.0078094 Flavin adenine dinucleotide oxidized + 0.0078094 Fe2+ + 0.0078094 Fe3+ + 0.25601 L-glutamine + 0.25601 L-glutamate(1-) + 0.5958 Glycine + 0.2091 GTP + 34.7965 Water + 0.092623 L-histidine + 0.28255 L-isoleucine + 0.0078094 potassium + 0.43866 L-leucine + 0.33355 L-lysinium(1+) + 0.14934 L-methionine + 0.0078094 magnesium + 0.0078094 Mn2+ + 0.0078094 Nicotinamide adenine dinucleotide + 0.0078094 Nicotinamide adenine dinucleotide phosphate + 0.18056 L-phenylalanine + 0.21543 L-proline + Protein biosynthesis + 0.0078094 Pyridoxal 5'-phosphate + 0.0078094 Riboflavin + RNA transcription + 0.2097 L-serine + 0.0078094 sulfate + 0.24665 L-threonine + 0.055157 L-tryptophan + 0.13425 L-tyrosine + 0.092476 Undecaprenyl diphosphate + 0.14027 UTP + 0.4116 L-valine + 0.0078094 Zinc => 0.092476 Peptidoglycan polymer (n-1 subunits) + 40 ADP + 0.0078094 apoprotein + Produced biomass + 40 proton + 39.9922 hydrogenphosphate + 0.6024 Diphosphate